Lactobacillus paracasei NRIC 1917 (Tjmoutinho/Lactobacillus), a genome-scale metabolic model of Lacticaseibacillus paracasei NRIC 1917: subsystems with one or two reactions
The model file names no subsystems; reactions are grouped by the subsystem or pathway that their identifiers have in BiGG, VMH, KEGG or MetaCyc, so a group may be only a fragment of its pathway.

1. Isochorismate pyruvate-hydrolase, EC 3.3.2.1
   H2O + Isochorismate => Pyruvate + 2,3-Dihydroxy-2,3-dihydrobenzoate  (cytosol)
   Genes: 1435039_._3_._peg_._230
Subsystem: Biosynthesis of siderophore group nonribosomal peptides

1. trans-2-Methyl-5-isopropylhexa-2,5-dienal dehydrogenase, EC 1.2.1.-
   H2O + NAD + trans-2-Methyl-5-isopropylhexa-2,5-dienal <=> NADH + 2 H+ + trans-2-Methyl-5-isopropylhexa-2,5-dienoic acid  (cytosol)
   Genes: 1435039_._3_._peg_._546
2. cis-2-Methyl-5-isopropylhexa-2,5-dienal dehydrogenase, EC 1.2.1.-
   H2O + NAD + cis-2-Methyl-5-isopropylhexa-2,5-dienal <=> NADH + 2 H+ + cis-2-Methyl-5-isopropylhexa-2,5-dienoic acid  (cytosol)
   Genes: 1435039_._3_._peg_._546
Subsystem: Limonene and pinene degradation

1. S-ribosylhomocysteine lyase, EC 4.4.1.21
   S-Ribosylhomocysteine => Homocysteine + 4-5-dihydroxy-2-3-pentanedione  (cytosol)
   Genes: 1435039_._3_._peg_._2502
Subsystem: S-adenosyl-L-methionine cycle I

1. Guanosine aminohydrolase, EC 3.5.4.15
   H2O + H+ + Guanosine <=> NH3 + Xanthosine  (cytosol)
   Genes: 1435039_._3_._peg_._1330
Subsystem: superpathway of purines degradation in plants

1. sn-glycerol 3-phosphate:ubiquinone-8 oxidoreductase, EC 1.1.5.3, 1.1.99.5
   Glycerol-3-phosphate + Ubiquinone-8 => Glycerone-phosphate + Ubiquinol-8  (cytosol)
   Genes: 1435039_._3_._peg_._2609
2. anaerobic glycerol-3-phosphate dehydrogenase, EC 1.1.5.3, 1.1.99.5
   Glycerol-3-phosphate + 2-Demethylmenaquinone 8 <=> Glycerone-phosphate + 2-Demethylmenaquinol 8  (cytosol)
   Genes: 1435039_._3_._peg_._2609
Subsystem: glycerol-3-phosphate to cytochrome bo oxidase electron transfer

1. D-arabinose-5-phosphate aldose-ketose-isomerase, EC 5.3.1.13
   D-Arabinose5-phosphate <=> D-Ribulose5-phosphate  (cytosol)
   Genes: 1435039_._3_._peg_._798
Subsystem: superpathway of (Kdo)2-lipid A biosynthesis

1. diphosphate phosphohydrolase, EC 3.6.1.1
   H2O + PPi => 2 Phosphate + H+  (cytosol)
   Genes: 1435039_._3_._peg_._1316 or 1435039_._3_._peg_._1215
Subsystem: (aminomethyl)phosphonate degradation

1. CTP:ethanolamine-phosphate cytidylyltransferase, EC 2.7.7.14
   CTP + Ciliatine <=> PPi + H+ + CMPciliatine  (cytosol)
   Genes: 1435039_._3_._peg_._2266
Subsystem: Phosphonate and phosphinate metabolism

1. 2-deoxy-D-gluconate 3-dehydrogenase, EC 1.1.1.125
   NAD + 2-Deoxy-D-gluconate <=> NADH + H+ + 3-Dehydro-2-deoxy-D-gluconate  (cytosol)
   Genes: 1435039_._3_._peg_._797
Subsystem: 2-deoxy-D-glucose 6-phosphate degradation

1. N-(D-1-carboxyethyl)-beta-alanine:NAD+ oxidoreductase (beta-alanine-forming), EC 1.5.1.26
   H2O + NAD + beta-Alanopine <=> NADH + Pyruvate + H+ + beta-Alanine  (cytosol)
   Genes: 1435039_._3_._peg_._1286
Subsystem: pyruvate fermentation to opines

1. acetaldehyde:NAD+ oxidoreductase (CoA-acetylating), EC 1.2.1.10
   NAD + CoA + Acetaldehyde <=> NADH + Acetyl-CoA + H+  (cytosol)
   Genes: 1435039_._3_._peg_._2435
2. L-Phenylalanine:2-oxoglutarate aminotransferase, EC 2.6.1.1, 2.6.1.5, 2.6.1.57
   2-Oxoglutarate + L-Phenylalanine <=> L-Glutamate + Phenylpyruvate  (cytosol)
   Genes: (1435039_._3_._peg_._1035 or 1435039_._3_._peg_._91) or (1435039_._3_._peg_._1328 or 1435039_._3_._peg_._1338)
Subsystem: Phenylalanine metabolism

1. Acetyl-CoA:acetyl-CoA C-acetyltransferase, EC 2.3.1.9
   2 Acetyl-CoA <=> CoA + Acetoacetyl-CoA  (cytosol)
   Genes: 1435039_._3_._peg_._2166 or 1435039_._3_._peg_._2166
2. primary_alcohol:NAD+ oxidoreductase, EC 1.1.1.1, 1.1.1.71
   NAD + 1-Alcohol <=> NADH + H+ + RCHO  (cytosol)
   Genes: 1435039_._3_._peg_._2435 or 1435039_._3_._peg_._983
Subsystem: Fatty Acid Degradation

1. rxn07312, EC 2.1.1.41
   S-Adenosyl-L-methionine + Cycloartenol <=> S-Adenosyl-homocysteine + H+ + 24-Methylenecycloartanol  (cytosol)
   Genes: 1435039_._3_._peg_._1285
2. S-Adenosyl-L-methionine:zymosterol C-methyltransferase, EC 2.1.1.41
   S-Adenosyl-L-methionine + Zymosterol <=> S-Adenosyl-homocysteine + H+ + Fecosterol  (cytosol)
   Genes: 1435039_._3_._peg_._1285
Subsystem: Steroid biosynthesis

1. sucrose:sucrose 1'-beta-D-fructosyltransferase, EC 2.4.1.99
   2 Sucrose <=> D-Glucose + 1F-beta-D-Fructosylsucrose  (cytosol)
   Genes: 1435039_._3_._peg_._218 or 1435039_._3_._peg_._2416
Subsystem: fructan biosynthesis

1. glycerol transport in/out via diffusion reversible
   Glycerol [cytosol] <=> Glycerol [extracellular]
   Genes: 1435039_._3_._peg_._2463 or 1435039_._3_._peg_._2608
Subsystem: glycerol degradation I

1. ATP:3'-dephospho-CoA 5-triphosphoribosyltransferase, EC 2.4.2.52, 2.7.8.25
   ATP + Dephospho-CoA <=> Adenine + 2'-(5''-triphosphoribosyl)-3'-dephospho-CoA  (cytosol)
   Genes: 1435039_._3_._peg_._1613
Subsystem: citrate lyase activation

1. rxn03762, EC 2.5.1.66
   L-Arginine + Glyceraldehyde3-phosphate <=> Phosphate + H+ + L-N2-(2-Carboxyethyl)arginine  (cytosol)
   Genes: 1435039_._3_._peg_._691
Subsystem: Clavulanic acid biosynthesis

1. acetyl-CoA:acetoacetyl-CoA C-acetyltransferase (thioester-hydrolysing, carboxymethyl-forming), EC 2.3.3.10, 4.1.3.5
   H2O + Acetyl-CoA + Acetoacetyl-CoA => CoA + H+ + HMG-CoA  (cytosol)
   Genes: 1435039_._3_._peg_._2168
Subsystem: Synthesis and degradation of ketone bodies

1. Glutathione: 15-HPETE oxidoreductase, EC 1.11.1.9
   2 GSH + 15(S)-HPETE <=> H2O + Oxidized glutathione + 15(S)-HETE  (cytosol)
   Genes: 1435039_._3_._peg_._1888
2. Glutathione: 5-HPETE oxidoreductase, EC 1.11.1.9
   2 GSH + 5(S)-HPETE <=> H2O + Oxidized glutathione + 5-HETE  (cytosol)
   Genes: 1435039_._3_._peg_._1888
Subsystem: Arachidonic acid metabolism

1. rxn07261, EC 2.7.8.1
   CMP + 2 H+ + Plasmenylethanolamine <=> CDPethanolamine + 1-Alkenyl-2-acylglycerol  (cytosol)
   Genes: 1435039_._3_._peg_._1388
2. CDPethanolamine:1-alkyl-2-acylglycerol ethanolaminephosphotransferase, EC 2.7.8.1
   CDPethanolamine + 1-Alkyl-2-acylglycerol <=> CMP + 2 H+ + 1-Alkyl-2-acylglycerophosphoethanolamine  (cytosol)
   Genes: 1435039_._3_._peg_._1388
Subsystem: Ether lipid metabolism

1. ATP:lipoate adenylyltransferase, EC 2.7.7.63
   ATP + Lipoate <=> PPi + Lipoyl-AMP  (cytosol)
   Genes: 1435039_._3_._peg_._1165
Subsystem: Lipoic acid metabolism

1. UDP galactose:undecaprenyl-phosphate galactose phosphotransferase, EC 2.7.8.6
   UDP-galactose + Undecaprenylphosphate <=> UMP + alpha-D-Galactosyl-diphosphoundecaprenol  (cytosol)
   Genes: 1435039_._3_._peg_._3018
Subsystem: succinoglycan biosynthesis

1. selenophosphate:L-seryl-tRNASec selenium transferase, EC 2.9.1.1
   H+ + Selenophosphate + L-Seryl-tRNA(Sec) <=> Phosphate + L-Selenocysteinyl-tRNA(Sec)  (cytosol)
   Genes: 1435039_._3_._peg_._1749 or 1435039_._3_._peg_._2260
Subsystem: Selenocompound metabolism

1. Superoxide:superoxide oxidoreductase, EC 1.15.1.1
   2 H+ + 2 O2- => O2 + H2O2  (cytosol)
   Genes: 1435039_._3_._peg_._167
Subsystem: superoxide radicals degradation

1. rxn03921, EC 1.2.1.-
   H2O + NAD + 1-Hydroxy-2-naphthaldehyde <=> NADH + 2 H+ + 1-Hydroxy-2-naphthoate  (cytosol)
   Genes: 1435039_._3_._peg_._546
2. 2-formylbenzoate:NAD+ oxidoreductase, EC 1.2.1.78
   H2O + NAD + o-Formylbenzoic acid <=> NADH + 2 H+ + Phthalate  (cytosol)
   Genes: 1435039_._3_._peg_._546
Subsystem: Polycyclic aromatic hydrocarbon degradation

1. 6-Amino-2-oxohexanoate cyclation
   2-Oxo-6-aminocaproate => H2O + H+ + delta1-Piperideine-2-carboxylate  (cytosol)
2. N2-(D-1-carboxylethyl)-L-lysine:NADP+ oxidoreductase (L-lysine-forming), EC 1.5.1.16
   H2O + NADP + Lysopine <=> NADPH + Pyruvate + L-Lysine + H+  (cytosol)
   Genes: 1435039_._3_._peg_._2412
Subsystem: Lysine degradation

1. S-Adenosyl-L-methionine:5,7,4'-trihydroxyflavone 4'-O-methyltransferase, EC 2.1.1.75
   S-Adenosyl-L-methionine + Apigenin <=> S-Adenosyl-homocysteine + H+ + Acacetin  (cytosol)
   Genes: 1435039_._3_._peg_._1066
Subsystem: Flavone and flavonol biosynthesis

1. Farnesyl diphosphate:Isopentenyl diphosphate farnesyl cistransferase, EC 2.5.1.-
   Isopentenyldiphosphate + Farnesyldiphosphate => PPi + H+ + trans,trans,cis-Geranylgeranyl diphosphate  (cytosol)
   Genes: 1435039_._3_._peg_._32
Subsystem: rubber biosynthesis

1. nitrite:NADP+ oxidoreductase, EC 1.7.1.2, 1.7.1.3
   H2O + NADP + Nitrite <=> NADPH + H+ + Nitrate  (cytosol)
   Genes: 1435039_._3_._peg_._1817
Subsystem: Nitrogen metabolism

1. dimethylallyl-diphosphate:leachianone-G 2''-dimethylallyltransferase, EC 2.5.1.71
   DMAPP + Leachianone G <=> PPi + H+ + Sophoraflavanone G  (cytosol)
   Genes: 1435039_._3_._peg_._2298
Subsystem: sophoraflavanone G biosynthesis

1. Phosphoenolpyruvate:glycerone phosphotransferase, EC 2.7.1.121
   Phosphoenolpyruvate + Glycerone <=> Pyruvate + Glycerone-phosphate  (cytosol)
   Genes: 1435039_._3_._peg_._2798 or 1435039_._3_._peg_._2798 or 1435039_._3_._peg_._2799 or 1435039_._3_._peg_._2800
Subsystem: glycerol degradation V

1. rxn11040, EC 1.1.1.343, 1.1.1.44
   NAD + 6-Phospho-D-gluconate <=> NADH + CO2 + D-Ribulose5-phosphate  (cytosol)
   Genes: 1435039_._3_._peg_._2273 or 1435039_._3_._peg_._245 or 1435039_._3_._peg_._606
Subsystem: heterolactic fermentation

1. F(1)-ATPase, EC 3.6.3.14, 7.1.2.2
   ADP [cytosol] + Phosphate [cytosol] + 4 H+ [extracellular] <=> H2O [cytosol] + ATP [cytosol] + 3 H+ [cytosol]
   Genes: 1435039_._3_._peg_._1618 and 1435039_._3_._peg_._1619 and 1435039_._3_._peg_._1620 and 1435039_._3_._peg_._1621 and 1435039_._3_._peg_._1622
Subsystem: ATP biosynthesis

1. alanine racemase, EC 5.1.1.1
   L-Alanine <=> D-Alanine  (cytosol)
   Genes: (1435039_._3_._peg_._2863 or 1435039_._3_._peg_._701) or 1435039_._3_._peg_._610
2. D-AlanineD-Alanine ligase (ADP-forming), EC 6.3.2.4
   ATP + 2 D-Alanine => ADP + Phosphate + H+ + Ala-Ala  (cytosol)
Subsystem: D-Alanine metabolism

1. CTP:3-deoxy-D-manno-octulosonate cytidylyltransferase, EC 2.7.7.38
   CTP + KDO => PPi + H+ + CMP-KDO  (cytosol)
   Genes: 1435039_._3_._peg_._33
Subsystem: Lipopolysaccharide biosynthesis

1. D-lactate dehydrogenase, EC 1.1.-.-, 1.1.2.4, 1.1.5.-
   D-Lactate + Ubiquinone-8 => Pyruvate + Ubiquinol-8  (cytosol)
   Genes: 1435039_._3_._peg_._1034 or 1435039_._3_._peg_._508
Subsystem: superpathway of methylglyoxal degradation

1. 2'-hydroxybiphenyl-2-sulfinate sulfohydrolase, EC 3.13.1.3
   H2O + 2'-Hydroxybiphenyl-2-sulfinate <=> Sulfite + 2-Biphenylol  (cytosol)
   Genes: 1435039_._3_._peg_._1753 or 1435039_._3_._peg_._812
Subsystem: dibenzothiophene desulfurization

1. 3-Ketolactose galactohydrolase, EC 3.2.1.23
   H2O + 3-Ketolactose <=> beta-D-Glucose + 3-Keto-beta-D-galactose  (cytosol)
   Genes: 1435039_._3_._peg_._2942
Subsystem: lactose degradation II

1. violaxanthin-neoxanthin isomerase (epoxide-opening), EC 5.3.99.9
   Violaxanthin <=> Neoxanthin  (cytosol)
   Genes: 1435039_._3_._peg_._1011 or 1435039_._3_._peg_._2030
2. violaxanthin-neoxanthin isomerase (epoxide-opening), EC 5.3.99.9
   9'-cis-Neoxanthin <=> 9-cis-Violaxanthin  (cytosol)
   Genes: 1435039_._3_._peg_._1011 or 1435039_._3_._peg_._2030
Subsystem: Carotenoid biosynthesis

1. (Z)-phenylacetaldehyde-oxime hydro-lyase, EC 4.99.1.7
   (Z)-Phenylacetaldehyde oxime <=> H2O + Benzyl cyanide  (cytosol)
   Genes: 1435039_._3_._peg_._2863 or 1435039_._3_._peg_._701
Subsystem: Cyanoamino acid metabolism

1. geranylgeranyl-diphosphate:isopentenyl-diphosphate transtransferase, EC 2.5.1.81
   Isopentenyldiphosphate + Geranylgeranyl diphosphate => PPi + H+ + pendp  (cytosol)
   Genes: (1435039_._3_._peg_._1043 or 1435039_._3_._peg_._2135) or 1435039_._3_._peg_._2134
Subsystem: ophiobolin F biosynthesis

1. Trichloroethanol:NAD+ oxidoreductase, EC 1.1.1.1
   NADH + H+ + Chloral hydrate <=> H2O + NAD + Trichloroethanol  (cytosol)
   Genes: 1435039_._3_._peg_._2435 or 1435039_._3_._peg_._983
Subsystem: Metabolism of xenobiotics by cytochrome P450

1. CMP-N-acetylneuraminate:alpha-N-acetylneuraminyl-2,3-beta-D-galactoside alpha-2,8-N-acetylneuraminyltransferase, EC 2.4.99.8
   CMP-N-acetylneuraminate + GM3 <=> CMP + H+ + GD3  (cytosol)
   Genes: 1435039_._3_._peg_._2318
2. D-Galactosyl-N-acetyl-D-galactosaminyl-(N-acetylneuraminyl)-D- galactosyl-D-glucosylceramide galactohydrolase, EC 3.2.1.23
   H2O + GM1 <=> Galactose + GM2  (cytosol)
   Genes: 1435039_._3_._peg_._2942
Subsystem: Glycosphingolipid biosynthesis - ganglio series

1. 4-Carboxymuconolactone carboxy-lyase, EC 4.1.1.44
   H+ + 4-Carboxymuconolactone => CO2 + 3-oxoadipate-enol-lactone  (cytosol)
   Genes: 1435039_._3_._peg_._1496 or 1435039_._3_._peg_._1497
2. 4-hydroxybenzoate,NADH:oxygen oxidoreductase (1-hydroxylating, decarboxylating), EC 1.14.13.64
   H2O + NAD + CO2 + Quinol => NADH + O2 + 2 H+ + 4-Hydroxybenzoate  (cytosol)
Subsystem: Benzoate degradation

1. acyl-coenzyme A ligase, EC 6.2.1.3
   ATP + CoA + ocdca => PPi + AMP + H+ + strcoa  (cytosol)
   Genes: 1435039_._3_._peg_._1992
2. acyl-coenzyme A ligase, EC 6.2.1.3
   ATP + CoA + Myristic acid => PPi + AMP + H+ + Myristoyl-CoA  (cytosol)
   Genes: 1435039_._3_._peg_._1992
Subsystem: long-chain fatty acid activation

1. rxn02604, EC 3.2.1.119
   Mandelonitrile + Vicianose <=> H2O + (R)-Vicianin  (cytosol)
   Genes: 1435039_._3_._peg_._837
Subsystem: vicianin bioactivation

1. rxn04658, EC 1.2.1.-
   NADPH + H+ + N2-Acetyl-L-aminoadipyl-delta-phosphate => NADP + Phosphate + N2-Acetyl-L-aminoadipate semialdehyde  (cytosol)
   Genes: 1435039_._3_._peg_._546
Subsystem: L-lysine biosynthesis V

1. 2-Oxoglutarate dehydrogenase complex, EC 1.2.1.M9, 1.2.4.2, 1.8.1.4
   NAD + CoA + 2-Oxoglutarate <=> NADH + CO2 + Succinyl-CoA  (cytosol)
   Genes: 1435039_._3_._peg_._2809
Subsystem: superpathway of cytosolic glycolysis (plants), pyruvate dehydrogenase and TCA cycle

1. 5-fluorouridine monophosphate:diphosphate phospho-alpha-D-ribosyl-transferase, EC 2.4.2.10
   PRPP + 5-FU <=> PPi + 5-Fluorouridine monophosphate  (cytosol)
   Genes: 1435039_._3_._peg_._2201
2. 5'-deoxy-5-fluorocytidine aminohydrolase, EC 3.5.4.5
   H2O + H+ + 5'-Deoxy-5-fluorocytidine <=> NH3 + Doxifluridine  (cytosol)
   Genes: 1435039_._3_._peg_._2315
Subsystem: Drug metabolism - other enzymes

1. methyloxaloacetate carboxy-lyase (2-oxobutanoate-forming), EC 4.1.1.3
   CO2 + 2-Oxobutyrate <=> H+ + Methyloxaloacetate  (cytosol)
   Genes: 1435039_._3_._peg_._1184
Subsystem: C5-Branched dibasic acid metabolism

1. 4-Hydroxyphenylpyruvate:oxygen oxidoreductase (decarboxylating), EC 1.2.3.13
   O2 + 2 p-hydroxyphenylpyruvate <=> 2 CO2 + 2 4-Hydroxyphenylacetate  (cytosol)
   Genes: 1435039_._3_._peg_._1020 or 1435039_._3_._peg_._2170
2. 3,4-Dihydroxyphenylethyleneglycol:NAD+ oxidoreductase, EC 1.1.1.1
   NAD + 3,4-Dihydroxyphenylethyleneglycol <=> NADH + H+ + 3,4-Dihydroxymandelaldehyde  (cytosol)
   Genes: 1435039_._3_._peg_._2435 or 1435039_._3_._peg_._983
Subsystem: Tyrosine metabolism

1. ATP:Sedoheptulose 7-phosphate 1-phosphotransferase, EC 2.7.1.11
   ATP + Sedoheptulose7-phosphate <=> ADP + H+ + Sedoheptulose 1,7-bisphosphate  (cytosol)
   Genes: 1435039_._3_._peg_._1262 or 1435039_._3_._peg_._1488
Subsystem: sedoheptulose bisphosphate bypass

1. D-glucose-6-phosphate:NADP+ 1-oxidoreductase, EC 1.1.1.363, 1.1.1.49
   NADP + D-glucose-6-phosphate <=> NADPH + H+ + 6-phospho-D-glucono-1-5-lactone  (cytosol)
   Genes: 1435039_._3_._peg_._2438
Subsystem: pentose phosphate pathway (oxidative branch) I

1. S-adenosyl-L-methionine:S-adenosyl-L-methionine 3-amino-3-carboxypropyltransferase, EC 2.5.1.43
   3 S-Adenosyl-L-methionine <=> 4 H+ + 3 5-Methylthioadenosine + Nicotianamine  (cytosol)
   Genes: 1435039_._3_._peg_._2672
Subsystem: 2'-deoxymugineic acid phytosiderophore biosynthesis

1. D-Arabinonate hydro-lyase, EC 4.2.1.5
   D-Arabinonate <=> H2O + 2-Dehydro-3-deoxy-D-xylonate  (cytosol)
   Genes: 1435039_._3_._peg_._2795
Subsystem: superpathway of pentose and pentitol degradation

1. 1,4-dihydroxy-2-naphthoate octaprenyltransferase, EC 2.5.1.74
   1-4-Dihydroxy-2-naphthoate + Farnesylfarnesylgeraniol => CO2 + PPi + 2-Demethylmenaquinol 8  (cytosol)
2. S-adenosylmethione:2-demthylmenaquinole methyltransferase (menaquinone 8), EC 2.1.1.163
   S-Adenosyl-L-methionine + 2-Demethylmenaquinol 8 => S-Adenosyl-homocysteine + H+ + Menaquinol 8  (cytosol)
Subsystem: superpathway of chorismate metabolism

1. UDP-N-acetyl-D-glucosamine:undecaprenyl-phosphate N-acetyl-D-glucosamine phosphotransferase, EC 2.7.8.33
   UDP-N-acetylglucosamine + Undecaprenylphosphate => UMP + Undecaprenyl diphospho N-acetyl-glucosamine  (cytosol)
Subsystem: enterobacterial common antigen biosynthesis

1. UDP-N-acetyl-D-mannosamine:N-acetyl-beta-D-glucosaminyldiphosphoundecaprenol beta-1,4-N-acetylmannosaminyltransferase, EC 2.4.1.187
   UDP-N-acetyl-D-mannosamine + Undecaprenyl diphospho N-acetyl-glucosamine => UDP + N-Acetyl-beta-D-mannosaminyl-1,4-N-acetyl-D- glucosaminyldiphosphoundecaprenol  (cytosol)
Subsystem: poly(ribitol phosphate) wall teichoic acid biosynthesis I (B. subtilis)